SRR9275126.asm1 (Gibbons-Lab/2021_microbiome_course_data): Cofactor and Prosthetic Group Metabolism
Organism: an organism or community that the file does not name
20 reactions and 24 genes.
The model file names no subsystems; reactions are grouped by the subsystem or pathway that their identifiers have in BiGG, VMH, KEGG or MetaCyc, so a group may be only a fragment of its pathway.

1. Alkaline phosphatase (Dihydroneopterin) (AKP1_2)
   2-Amino-4-hydroxy-6-(erythro-1,2,3-trihydroxypropyl)dihydropteridine triphosphate + 3 H2O => Dihydroneopterin + 2 H+ + 3 Phosphate  (cytosol)
   Genes: k141_54_96

2. GTP cyclohydrolase II (GTPCII_1)
   GTP + 3 H2O => 2 5 Diamino 6 hydroxy 4 5 phosphoribosylamino pyrimidine + Formate + 2 H+ + Diphosphate  (cytosol)
   Genes: k141_39_10

3. ATP:GTP 3'-diphosphotransferase (GTPDPK_1), EC 2.7.6.5
   ATP + GTP => AMP + Guanosine 3'-diphosphate 5'-triphosphate + H+  (cytosol)
   Genes: k141_28_27

4. Lipoate-ATP adenylate transferase (LIPATPT_2)
   ATP + H+ + Lipoate => Lipoyl-AMP + Diphosphate  (cytosol)
   Genes: k141_102_28

5. Nicotinamide ribonucleotide phosphohydrolase (NMNHYD_1)
   H2O + NMN => Phosphate + N Ribosylnicotinamide  (cytosol)
   Genes: k141_97_13

6. Purine-nucleoside phosphorylase (PNP_1)
   Phosphate + N Ribosylnicotinamide <=> Nicotinamide + Alpha-D-Ribose 1-phosphate + H+  (cytosol)
   Genes: k141_58_40

7. Nucleotide phosphatase (NP1_1)
   Nicotinate D-ribonucleoside + Phosphate <=> Nicotinate + Alpha-D-Ribose 1-phosphate + H+  (cytosol)
   Genes: k141_58_40

8. Pantothenate synthase (PANTS_1)
   Beta-Alanine + ATP + (R)-Pantoate => AMP + (R)-Pantothenate + Diphosphate + H+  (cytosol)
   Genes: k141_122_147

9. Phosphopantothenate-cysteine ligase (PPNCL2_1)
   D-4'-Phosphopantothenate + CTP + L-Cysteine => N-((R)-4-Phosphopantothenoyl)-L-cysteine + CMP + Diphosphate + H+  (cytosol)
   Genes: k141_80_6

10. Pyridoxal kinase (PYDXK_1)
   ATP + Pyridoxal => ADP + Pyridoxal 5'-phosphate + H+  (cytosol)
   Genes: k141_99_81

11. Riboflavin kinase (RBFK_1)
   ATP + Riboflavin C17H20N4O6 => ADP + FMN C17H19N4O9P + H+  (cytosol)
   Genes: k141_73_90

12. FMN adenylyltransferase (FMNAT_1)
   ATP + FMN C17H19N4O9P + H+ => FAD + Diphosphate  (cytosol)
   Genes: k141_73_90

13. Riboflavin synthase (RBFSa_1)
   4-(1-D-Ribitylamino)-5-aminouracil + 3,4-dihydroxy-2-butanone 4-phosphate => 6,7-Dimethyl-8-(1-D-ribityl)lumazine + 2 H2O + Phosphate  (cytosol)
   Genes: k141_122_200

14. Staphyloferrin A Mediated Iron Acquisition (SMIA1)
   Fe2+ + Staphyloferrin A <=> Iron bound extracellular staphyloferrin A  (extracellular space)
   Genes: k141_92_38

15. Staphyloferrin B Mediated Iron Acquisition (SMIB1)
   Fe2+ + Staphyloferrin B <=> Iron bound extracellular staphyloferrin B  (extracellular space)
   Genes: k141_92_38

16. Superoxide dismutase (SPODM_1)
   2 Superoxide anion + 2 H+ => Hydrogen peroxide + O2  (cytosol)
   Genes: k141_124_128

17. Hydrogen peroxide reductase (thioredoxin) (THIORDXi), EC 1.11.1.15, 1.11.1.16
   Hydrogen peroxide + Reduced thioredoxin => 2 H2O + Oxidized thioredoxin  (cytosol)
   Genes: k141_109_72 or k141_114_166 or k141_29_197 or k141_37_46 or k141_90_14 or (k141_109_72 and k141_31_50) or (k141_29_197 and k141_31_50) or (k141_29_197 and k141_90_14) or (k141_37_46 and k141_90_14) or (k141_109_72 and k141_37_45 and k141_37_46) or (k141_29_197 and k141_37_46 and k141_90_14)

18. Glycine-cleavage complex (GCCa_1)
   GcvH N6-(lipoyl)lysine + Glycine + H+ => CO2 + S-Aminomethyldihydrolipoylprotein (gcvH)  (cytosol)
   Genes: k141_55_157 and k141_73_63

19. Glycine cleavage complex (GCCb_1)
   S-Aminomethyldihydrolipoylprotein (gcvH) + 5,6,7,8-Tetrahydrofolate => Dihydrolipolprotein (gcvH) + 5,10-Methylenetetrahydrofolate + Ammonium  (cytosol)
   Genes: k141_31_31 and k141_73_63

20. Glycine-cleavage complex (GCCc_1)
   Dihydrolipolprotein (gcvH) + NAD+ <=> GcvH N6-(lipoyl)lysine + H+ + NADH  (cytosol)
   Genes: k141_19_50 and k141_73_63

Genes: k141_54_96, k141_73_90, k141_55_157, k141_73_63, k141_31_31, k141_19_50, k141_39_10, k141_28_27, k141_102_28, k141_97_13, k141_58_40, k141_122_147, k141_80_6, k141_99_81, k141_122_200, k141_92_38, k141_124_128, k141_109_72, k141_114_166, k141_29_197, k141_37_46, k141_90_14, k141_31_50, k141_37_45